One subsystem of SRR9275234.asm1 (Gibbons-Lab/2021_microbiome_course_data), a genome-scale metabolic model of an organism or community that the file does not name: 5 reactions and 4 genes.
The model file names no subsystems; reactions are grouped by the subsystem or pathway that their identifiers have in BiGG, VMH, KEGG or MetaCyc, so a group may be only a fragment of its pathway.

1. Dihydrofolate:NAD+ oxidoreductase, EC 1.5.1.3
   Folate + H+ + NADH => 7,8-Dihydrofolate + NAD+  (cytosol)
   Genes: k141_593_3

2. Dihydroneopterin aldolase
   Dihydroneopterin => 2 Amino 4 hydroxy 6 hydroxymethyl 7 8 dihydropteridine + Glycolaldehyde  (cytosol)
   Genes: k141_346_7 or k141_904_11

3. Dihydropteroate synthase
   2 Amino 4 hydroxy 6 hydroxymethyl 7 8 dihydropteridine + 4-Aminobenzoate => Dihydropteroate + H2O  (cytosol)
   Genes: k141_16_2

4. 5,6,7,8-Tetrahydrofolate:NAD+ oxidoreductase, EC 1.5.1.3
   Folate + 2 H+ + 2 NADH => 2 NAD+ + 5,6,7,8-Tetrahydrofolate  (cytosol)
   Genes: k141_593_3

5. 5,6,7,8-Tetrahydrofolate:NADP+ oxidoreductase, EC 1.5.1.3
   Folate + 2 H+ + 2 NADPH => 2 NADP+ + 5,6,7,8-Tetrahydrofolate  (cytosol)
   Genes: k141_593_3

Subsystem: Folate biosynthesis